Pathway: Fatty acid biosynthesis - Lacticaseibacillus paracasei W56
KEGG pathway lcw00061
Organism: Lacticaseibacillus paracasei W56 (Prokaryotes > Bacteria > Bacilli > Lacticaseibacillus)
The steps and any description are KEGG's general ones. This genome's genes are matched to them by orthology.
Class: Metabolism > Lipid metabolism

## Fatty acid biosynthesis, elongation (module M00083, complete in this genome)
1) Acetyl-[acyl-carrier protein] + Malonyl-[acyl-carrier protein] => Acetoacetyl-[acp]. Acetyl-[acyl-carrier protein] + Malonyl-[acyl-carrier protein] <=> Acetoacetyl-[acp] + CO2 + Acyl-carrier protein (R04355, EC 2.3.1.179). Catalysed by 3-oxoacyl-[acyl-carrier-protein] synthase II: fabF (BN194_22540).
2) Acetoacetyl-[acp] <=> (3R)-3-Hydroxybutanoyl-[acyl-carrier protein]. (3R)-3-Hydroxybutanoyl-[acyl-carrier protein] + NADP+ <=> Acetoacetyl-[acp] + NADPH + H+ (R04533, EC 1.1.1.100). Catalysed by 3-oxoacyl-[acyl-carrier protein] reductase: ymfI (BN194_10040), kduD (BN194_21940), fabG (BN194_22560).
3) (3R)-3-Hydroxybutanoyl-[acyl-carrier protein] <=> But-2-enoyl-[acyl-carrier protein]. (3R)-3-Hydroxybutanoyl-[acyl-carrier protein] <=> But-2-enoyl-[acyl-carrier protein] + H2O (R04428, EC 4.2.1.59). Catalysed by 3-hydroxyacyl-[acyl-carrier-protein] dehydratase: fabZ (BN194_22520), fabZ_2 (BN194_22620).
4) But-2-enoyl-[acyl-carrier protein] <=> Butyryl-[acp]. Butyryl-[acp] + NAD+ <=> But-2-enoyl-[acyl-carrier protein] + NADH + H+ (R04429, EC 1.3.1.9). Catalysed by enoyl-[acyl-carrier protein] reductase II: fabK (BN194_22580).
5) Butyryl-[acp] + Malonyl-[acyl-carrier protein] => 3-Oxohexanoyl-[acp]. Butyryl-[acp] + Malonyl-[acyl-carrier protein] <=> 3-Oxohexanoyl-[acp] + CO2 + Acyl-carrier protein (R04952, EC 2.3.1.179). Catalysed by 3-oxoacyl-[acyl-carrier-protein] synthase II: fabF.
6) 3-Oxohexanoyl-[acp] <=> (3R)-3-Hydroxyhexanoyl-[acyl-carrier protein]. (3R)-3-Hydroxyhexanoyl-[acyl-carrier protein] + NADP+ <=> 3-Oxohexanoyl-[acp] + NADPH + H+ (R04953, EC 1.1.1.100). Catalysed by 3-oxoacyl-[acyl-carrier protein] reductase: ymfI, kduD, fabG.
7) (3R)-3-Hydroxyhexanoyl-[acyl-carrier protein] <=> trans-Hex-2-enoyl-[acp]. (3R)-3-Hydroxyhexanoyl-[acyl-carrier protein] <=> trans-Hex-2-enoyl-[acp] + H2O (R04954, EC 4.2.1.59). Catalysed by 3-hydroxyacyl-[acyl-carrier-protein] dehydratase: fabZ, fabZ_2.
8) trans-Hex-2-enoyl-[acp] <=> Hexanoyl-[acp]. Hexanoyl-[acp] + NAD+ <=> trans-Hex-2-enoyl-[acp] + NADH + H+ (R04955, EC 1.3.1.9). Catalysed by enoyl-[acyl-carrier protein] reductase II: fabK.
9) Hexanoyl-[acp] + Malonyl-[acyl-carrier protein] => 3-Oxooctanoyl-[acp]. Hexanoyl-[acp] + Malonyl-[acyl-carrier protein] <=> 3-Oxooctanoyl-[acp] + CO2 + Acyl-carrier protein (R04957, EC 2.3.1.179). Catalysed by 3-oxoacyl-[acyl-carrier-protein] synthase II: fabF.
10) 3-Oxooctanoyl-[acp] <=> (3R)-3-Hydroxyoctanoyl-[acyl-carrier protein]. (3R)-3-Hydroxyoctanoyl-[acyl-carrier protein] + NADP+ <=> 3-Oxooctanoyl-[acp] + NADPH + H+ (R04536, EC 1.1.1.100). Catalysed by 3-oxoacyl-[acyl-carrier protein] reductase: ymfI, kduD, fabG.
11) (3R)-3-Hydroxyoctanoyl-[acyl-carrier protein] <=> trans-Oct-2-enoyl-[acp]. (3R)-3-Hydroxyoctanoyl-[acyl-carrier protein] <=> trans-Oct-2-enoyl-[acp] + H2O (R04537, EC 4.2.1.59). Catalysed by 3-hydroxyacyl-[acyl-carrier-protein] dehydratase: fabZ, fabZ_2.
12) trans-Oct-2-enoyl-[acp] <=> Octanoyl-[acp]. Octanoyl-[acp] + NAD+ <=> trans-Oct-2-enoyl-[acp] + NADH + H+ (R04958, EC 1.3.1.9). Catalysed by enoyl-[acyl-carrier protein] reductase II: fabK.
13) Octanoyl-[acp] + Malonyl-[acyl-carrier protein] => 3-Oxodecanoyl-[acp]. Octanoyl-[acp] + Malonyl-[acyl-carrier protein] <=> 3-Oxodecanoyl-[acp] + CO2 + Acyl-carrier protein (R04960, EC 2.3.1.179). Catalysed by 3-oxoacyl-[acyl-carrier-protein] synthase II: fabF.
14) 3-Oxodecanoyl-[acp] <=> (3R)-3-Hydroxydecanoyl-[acyl-carrier protein]. (3R)-3-Hydroxydecanoyl-[acyl-carrier protein] + NADP+ <=> 3-Oxodecanoyl-[acp] + NADPH (R04534, EC 1.1.1.100). Catalysed by 3-oxoacyl-[acyl-carrier protein] reductase: ymfI, kduD, fabG.
15) (3R)-3-Hydroxydecanoyl-[acyl-carrier protein] <=> trans-Dec-2-enoyl-[acp]. (3R)-3-Hydroxydecanoyl-[acyl-carrier protein] <=> trans-Dec-2-enoyl-[acp] + H2O (R04535, EC 4.2.1.59). Catalysed by 3-hydroxyacyl-[acyl-carrier-protein] dehydratase: fabZ, fabZ_2.
16) trans-Dec-2-enoyl-[acp] <=> Decanoyl-[acp]. Decanoyl-[acp] + NAD+ <=> trans-Dec-2-enoyl-[acp] + NADH + H+ (R04961, EC 1.3.1.9). Catalysed by enoyl-[acyl-carrier protein] reductase II: fabK.
17) Decanoyl-[acp] + Malonyl-[acyl-carrier protein] => 3-Oxododecanoyl-[acp]. Decanoyl-[acp] + Malonyl-[acyl-carrier protein] <=> 3-Oxododecanoyl-[acp] + CO2 + Acyl-carrier protein (R04963, EC 2.3.1.179). Catalysed by 3-oxoacyl-[acyl-carrier-protein] synthase II: fabF.
18) 3-Oxododecanoyl-[acp] <=> (3R)-3-Hydroxydodecanoyl-[acyl-carrier protein]. (3R)-3-Hydroxydodecanoyl-[acyl-carrier protein] + NADP+ <=> 3-Oxododecanoyl-[acp] + NADPH + H+ (R04964, EC 1.1.1.100). Catalysed by 3-oxoacyl-[acyl-carrier protein] reductase: ymfI, kduD, fabG.
19) (3R)-3-Hydroxydodecanoyl-[acyl-carrier protein] <=> trans-Dodec-2-enoyl-[acp]. (3R)-3-Hydroxydodecanoyl-[acyl-carrier protein] <=> trans-Dodec-2-enoyl-[acp] + H2O (R04965, EC 4.2.1.59). Catalysed by 3-hydroxyacyl-[acyl-carrier-protein] dehydratase: fabZ, fabZ_2.
20) trans-Dodec-2-enoyl-[acp] <=> Dodecanoyl-[acyl-carrier protein]. Dodecanoyl-[acyl-carrier protein] + NAD+ <=> trans-Dodec-2-enoyl-[acp] + NADH + H+ (R04724, EC 1.3.1.9). Catalysed by enoyl-[acyl-carrier protein] reductase II: fabK.
21) Dodecanoyl-[acyl-carrier protein] + Malonyl-[acyl-carrier protein] => 3-Oxotetradecanoyl-[acp]. Dodecanoyl-[acyl-carrier protein] + Malonyl-[acyl-carrier protein] <=> 3-Oxotetradecanoyl-[acp] + CO2 + Acyl-carrier protein (R04726, EC 2.3.1.179). Catalysed by 3-oxoacyl-[acyl-carrier-protein] synthase II: fabF.
22) 3-Oxotetradecanoyl-[acp] <=> (3R)-3-Hydroxytetradecanoyl-[acyl-carrier protein]. (3R)-3-Hydroxytetradecanoyl-[acyl-carrier protein] + NADP+ <=> 3-Oxotetradecanoyl-[acp] + NADPH + H+ (R04566, EC 1.1.1.100). Catalysed by 3-oxoacyl-[acyl-carrier protein] reductase: ymfI, kduD, fabG.
23) (3R)-3-Hydroxytetradecanoyl-[acyl-carrier protein] <=> trans-Tetradec-2-enoyl-[acp]. (3R)-3-Hydroxytetradecanoyl-[acyl-carrier protein] <=> trans-Tetradec-2-enoyl-[acp] + H2O (R04568, EC 4.2.1.59). Catalysed by 3-hydroxyacyl-[acyl-carrier-protein] dehydratase: fabZ, fabZ_2.
24) trans-Tetradec-2-enoyl-[acp] <=> Tetradecanoyl-[acp]. Tetradecanoyl-[acp] + NAD+ <=> trans-Tetradec-2-enoyl-[acp] + NADH + H+ (R04966, EC 1.3.1.9). Catalysed by enoyl-[acyl-carrier protein] reductase II: fabK.
25) Tetradecanoyl-[acp] + Malonyl-[acyl-carrier protein] => 3-Oxohexadecanoyl-[acp]. Tetradecanoyl-[acp] + Malonyl-[acyl-carrier protein] <=> 3-Oxohexadecanoyl-[acp] + CO2 + Acyl-carrier protein (R04968, EC 2.3.1.179). Catalysed by 3-oxoacyl-[acyl-carrier-protein] synthase II: fabF.
26) 3-Oxohexadecanoyl-[acp] <=> (3R)-3-Hydroxypalmitoyl-[acyl-carrier protein]. (3R)-3-Hydroxypalmitoyl-[acyl-carrier protein] + NADP+ <=> 3-Oxohexadecanoyl-[acp] + NADPH + H+ (R04543, EC 1.1.1.100). Catalysed by 3-oxoacyl-[acyl-carrier protein] reductase: ymfI, kduD, fabG.
27) (3R)-3-Hydroxypalmitoyl-[acyl-carrier protein] <=> trans-Hexadec-2-enoyl-[acp]. (3R)-3-Hydroxypalmitoyl-[acyl-carrier protein] <=> trans-Hexadec-2-enoyl-[acp] + H2O (R04544, EC 4.2.1.59). Catalysed by 3-hydroxyacyl-[acyl-carrier-protein] dehydratase: fabZ, fabZ_2.
28) trans-Hexadec-2-enoyl-[acp] <=> Hexadecanoyl-[acp]. Hexadecanoyl-[acp] + NAD+ <=> trans-Hexadec-2-enoyl-[acp] + NADH + H+ (R04969, EC 1.3.1.9). Catalysed by enoyl-[acyl-carrier protein] reductase II: fabK.

## Fatty acid biosynthesis, initiation (module M00082, complete in this genome)
1) Acetyl-CoA <=> Malonyl-CoA. ATP + Acetyl-CoA + HCO3- <=> ADP + Orthophosphate + Malonyl-CoA (R00742, EC 6.4.1.2). Catalysed by acetyl-CoA carboxylase, biotin carboxylase subunit: accC (BN194_22510); acetyl-CoA carboxylase carboxyl transferase subunit alpha: accA (BN194_22470); acetyl-CoA carboxylase carboxyl transferase subunit beta: accD (BN194_22480); acetyl-CoA carboxylase biotin carboxyl carrier protein: accB (BN194_22530).
2) Malonyl-CoA => Malonyl-[acyl-carrier protein]. Malonyl-CoA + Acyl-carrier protein <=> CoA + Malonyl-[acyl-carrier protein] (R01626, EC 2.3.1.39). Catalysed by [acyl-carrier-protein] S-malonyltransferase: fabD (BN194_22570).
3) From the substrate of step 1: Acetyl-CoA => Acetyl-[acyl-carrier protein]. Reaction R01624. No gene is listed for this step.
4) Acetyl-[acyl-carrier protein] + Malonyl-[acyl-carrier protein] => Acetoacetyl-[acp]. Reaction R04355 (fabF), as in step 1 of module M00083.
  Alternative to steps 3-4: Acetyl-CoA + Malonyl-[acyl-carrier protein] => Acetoacetyl-[acp]. Acetyl-CoA + Malonyl-[acyl-carrier protein] <=> Acetoacetyl-[acp] + CoA + CO2 (R10707, EC 2.3.1.180). Catalysed by 3-oxoacyl-[acyl-carrier-protein] synthase III: fabH (BN194_22600).

## Further reactions
  Acyl-[acyl-carrier protein] + Malonyl-[acyl-carrier protein] => 3-Oxoacyl-[acyl-carrier protein]. Acyl-[acyl-carrier protein] + Malonyl-[acyl-carrier protein] <=> 3-Oxoacyl-[acyl-carrier protein] + CO2 + Acyl-carrier protein (R02768, EC 2.3.1.179). Catalysed by 3-oxoacyl-[acyl-carrier-protein] synthase II: fabF.
  3-Oxoacyl-[acyl-carrier protein] <=> (3R)-3-Hydroxyacyl-[acyl-carrier protein]. (3R)-3-Hydroxyacyl-[acyl-carrier protein] + NADP+ <=> 3-Oxoacyl-[acyl-carrier protein] + NADPH + H+ (R02767, EC 1.1.1.100). Catalysed by 3-oxoacyl-[acyl-carrier protein] reductase: ymfI, kduD, fabG.
  (3R)-3-Hydroxyacyl-[acyl-carrier protein] <=> trans-2,3-Dehydroacyl-[acyl-carrier protein]. (3R)-3-Hydroxyacyl-[acyl-carrier protein] <=> trans-2,3-Dehydroacyl-[acyl-carrier protein] + H2O (R10208, EC 4.2.1.59). Catalysed by 3-hydroxyacyl-[acyl-carrier-protein] dehydratase: fabZ, fabZ_2.
  trans-2,3-Dehydroacyl-[acyl-carrier protein] <=> Acyl-[acyl-carrier protein]. Acyl-[acyl-carrier protein] + NAD+ <=> trans-2,3-Dehydroacyl-[acyl-carrier protein] + NADH + H+ (R01403, EC 1.3.1.9). Catalysed by enoyl-[acyl-carrier protein] reductase II: fabK.
  Hexadecanoyl-[acp] + Malonyl-[acyl-carrier protein] => 3-Oxostearoyl-[acp]. Hexadecanoyl-[acp] + Malonyl-[acyl-carrier protein] <=> 3-Oxostearoyl-[acp] + Acyl-carrier protein + CO2 (R07762, EC 2.3.1.179). Catalysed by 3-oxoacyl-[acyl-carrier-protein] synthase II: fabF.
  3-Oxostearoyl-[acp] <=> (3R)-3-Hydroxyoctadecanoyl-[acyl-carrier protein]. 3-Oxostearoyl-[acp] + NADPH + H+ <=> (3R)-3-Hydroxyoctadecanoyl-[acyl-carrier protein] + NADP+ (R07763, EC 1.1.1.100). Catalysed by 3-oxoacyl-[acyl-carrier protein] reductase: ymfI, kduD, fabG.
  (3R)-3-Hydroxyoctadecanoyl-[acyl-carrier protein] <=> (2E)-Octadecenoyl-[acp]. (3R)-3-Hydroxyoctadecanoyl-[acyl-carrier protein] <=> (2E)-Octadecenoyl-[acp] + H2O (R07764, EC 2.3.1.-, 4.2.1.-). Catalysed by 3-hydroxyacyl-[acyl-carrier-protein] dehydratase: fabZ, fabZ_2.
  (2E)-Octadecenoyl-[acp] <=> Octadecanoyl-[acyl-carrier protein]. (2E)-Octadecenoyl-[acp] + NADH + H+ <=> Octadecanoyl-[acyl-carrier protein] + NAD+ (R07765, EC 1.3.1.9). Catalysed by enoyl-[acyl-carrier protein] reductase II: fabK.

## Other genes on the map
  acpP (BN194_17930): Acyl carrier protein [K02078]
  acpP_2 (BN194_22590): Acyl carrier protein [K02078]

## Modules complete in this genome
  Fatty acid biosynthesis, initiation (M00082)
  Fatty acid biosynthesis, elongation (M00083)
